One subsystem of AGORA2 Selenomonas noxia ATCC 43541, a genome-scale metabolic model of Selenomonas noxia ATCC 43541, version 2.01: 11 reactions and 7 genes.

1. 3,4-Dihydroxy-2-butanone-4-phosphate synthase, EC 4.1.99.12
   D-ribulose 5-phosphate(2-) → 3,4-dihydroxy-2-butanone 4-phosphate + Formate + H+  (cytosol)
   Genes: HMPREF7545_RS05315 and HMPREF7545_RS05315

2. riboflavin synthase, EC 2.5.1.9
   4-(1-D-Ribitylamino)-5-aminouracil + 3,4-dihydroxy-2-butanone 4-phosphate → 6,7-Dimethyl-8-(1-D-ribityl)lumazine + 2 H2O + phosphate  (cytosol)
   Genes: ribH

3. riboflavin synthase, EC 2.5.1.9
   2 6,7-Dimethyl-8-(1-D-ribityl)lumazine → 4-(1-D-Ribitylamino)-5-aminouracil + Riboflavin  (cytosol)
   Genes: HMPREF7545_RS05320

4. Riboflavin Kinase, EC 2.7.1.26
   ATP + Riboflavin → ADP + FMN + H+  (cytosol)
   Genes: HMPREF7545_RS03230 and HMPREF7545_RS03230

5. FMN Adenylyltransferase, EC 2.7.7.2
   ATP + FMN + H+ → FAD + Diphosphate  (cytosol)
   Genes: HMPREF7545_RS03230 and HMPREF7545_RS03230

6. Ferroxidase, EC 1.16.3.1
   4 Fe2+ + 4 H+ + O2 → 4 Fe3+ + 2 H2O  (cytosol)
   Genes: HMPREF7545_RS06830

7. GTP cyclohydrolase II, EC 3.5.4.25
   GTP + 3 H2O → 2,5-Diamino-6-hydroxy-4-(5-phosphoribosylamino)-pyrimidine + Formate + 2 H+ + Diphosphate  (cytosol)
   Genes: HMPREF7545_RS05315

8. diaminohydroxyphosphoribosylaminopyrimidine deaminase, EC 3.5.4.26
   2,5-Diamino-6-hydroxy-4-(5-phosphoribosylamino)-pyrimidine + H2O + H+ → 5-Amino-6-(5-phosphoribosylamino)uracil + Ammonium  (cytosol)
   Genes: ribD and ribD

9. 5-amino-6-(5-phosphoribosylamino)uracil reductase, EC 1.1.1.193
   5-Amino-6-(5-phosphoribosylamino)uracil + H+ + NADPH → 5-Amino-6-(5-phosphoribitylamino)uracil + NADP+  (cytosol)
   Genes: ribD

10. pyrimidine phosphatase, EC 3.1.3.-
   5-Amino-6-(5-phosphoribitylamino)uracil + H2O → 4-(1-D-Ribitylamino)-5-aminouracil + phosphate  (cytosol)

11. GTP diphosphokinase, EC 2.7.6.5
   ATP + GTP → AMP + Guanosine 3-diphosphate 5-triphosphate + H+  (cytosol)
   Genes: HMPREF7545_RS02175

Genes: ribD, HMPREF7545_RS05315, HMPREF7545_RS06830, HMPREF7545_RS03230, HMPREF7545_RS02175, ribH, HMPREF7545_RS05320

Subsystem: Vitamin B2 metabolism